A KEGG organism pathway
Organism: Halobacterium sp. GSL-19 (Prokaryotes > Archaea > Methanobacteriota > Halobacterium)
Genes are placed on KEGG's reference pathway by orthology. The organism may not use every step.

## Reaction sequence 1 (genes listed for only part of it)
1) L-Arginine => Agmatine. L-Arginine <=> Agmatine + CO2 (R00566, EC 4.1.1.19). Catalysed by arginine decarboxylase: JT689_09395.
2) Agmatine => Putrescine. Agmatine + H2O <=> Putrescine + Urea (R01157, EC 3.5.3.11). Catalysed by agmatinase: speB (JT689_08460).
3) New starting compound: S-Adenosyl-L-methionine => S-Adenosylmethioninamine. Reaction R00178. No gene is listed for this step.
4) S-Adenosylmethioninamine + Putrescine => Spermidine. Reaction R01920. No gene is listed for this step.

## Further reactions
N4-Acetylaminobutanal => 4-Acetamidobutanoate. N4-Acetylaminobutanal + NAD+ + H2O <=> 4-Acetamidobutanoate + NADH + H+ (R05050, EC 1.2.1.3). Catalysed by aldehyde dehydrogenase (NAD+): JT689_04460, JT689_11610.
L-Proline => (S)-1-Pyrroline-5-carboxylate. L-Proline + Quinone <=> (S)-1-Pyrroline-5-carboxylate + Hydroquinone (R01253, EC 1.5.5.2). Catalysed by proline dehydrogenase: JT689_09870.
4-Aminobutyraldehyde => 4-Aminobutanoate. 4-Aminobutyraldehyde + NADP+ + H2O <=> 4-Aminobutanoate + NADPH + H+ (R01986, EC 1.2.1.3). Catalysed by aldehyde dehydrogenase (NAD+): JT689_04460, JT689_11610.
4-Aminobutyraldehyde => 4-Aminobutanoate. 4-Aminobutyraldehyde + NAD+ + H2O <=> 4-Aminobutanoate + NADH + H+ (R02549, EC 1.2.1.3). Catalysed by aldehyde dehydrogenase (NAD+): JT689_04460, JT689_11610.
Creatinine <=> Creatine. Creatinine + H2O <=> Creatine (R01884, EC 3.5.2.10). Catalysed by creatinine amidohydrolase: JT689_01920, JT689_08470.
L-erythro-4-Hydroxyglutamate => (4R)-4-Hydroxy-2-oxoglutarate. L-erythro-4-Hydroxyglutamate + 2-Oxoglutarate <=> (4R)-4-Hydroxy-2-oxoglutarate + L-Glutamate (R05052, EC 2.6.1.1). Catalysed by aspartate aminotransferase: JT689_03375, JT689_03900.

Name of this pathway: Arginine and proline metabolism - Halobacterium sp. GSL-19
KEGG pathway hags00330
Class: Metabolism > Amino acid metabolism
